One subsystem of Path2Models BMID000000141411, a genome-scale metabolic model of Thermoplasma volcanium (strain ATCC 51530 / DSM 4299 / JCM 9571 / NBRC 15438 / GSS1): 2 reactions and 3 genes.
The model assigns no subsystems; reactions are grouped by the KEGG pathway of their KEGG reaction, so a group may be only a fragment of its pathway. Arrows are two-way because the pipeline did not curate directions.

1. L-tyrosine:2-oxoglutarate aminotransferase, EC 2.6.1.1, 2.6.1.5, 2.6.1.57, 2.6.1.9
   2-oxoglutarate + L-tyrosine zwitterion <-> 3-(4-hydroxyphenyl)pyruvate + L-glutamate  (intracellular)
   Genes: TVG_RS05400 or TVG_RS00400
   KEGG R00734

2. Prephenate:NAD+ oxidoreductase(decarboxylating), EC 1.3.1.12, 1.3.1.43, 1.3.1.52
   prephenate + NAD(+) <-> NADH(2-) + CO(2) + 3-(4-hydroxyphenyl)pyruvate  (intracellular)
   Genes: TVG_RS07215
   KEGG R01728

Subsystem: Novobiocin biosynthesis